Streptomycin biosynthesis - Pseudomonas sp. UW4
KEGG pathway ppuu00521
Organism: Pseudomonas sp. UW4 (Prokaryotes > Bacteria > other Gammaproteobacteria > Pseudomonas)
Derived from the reference map by orthology, which does not show that the pathway is active here.
Class: Metabolism > Biosynthesis of other secondary metabolites

## dTDP-L-Rha biosynthesis, Glc-1P => dTDP-L-Rha (module M00793, complete in this genome)
(1) D-Glucose 1-phosphate => dTDP-glucose. dTTP + D-Glucose 1-phosphate <=> Diphosphate + dTDP-glucose (R02328, EC 2.7.7.24). Catalysed by glucose-1-phosphate thymidylyltransferase: rfbA2 (PputUW4_03548), rfbA1 (PputUW4_01388).
(2) dTDP-glucose => dTDP-4-oxo-6-deoxy-D-glucose. dTDP-glucose <=> dTDP-4-oxo-6-deoxy-D-glucose + H2O (R06513, EC 4.2.1.46). Catalysed by dTDP-glucose 4,6-dehydratase: rfbB2 (PputUW4_03547), rfbB1 (PputUW4_01389).
(3) dTDP-4-oxo-6-deoxy-D-glucose <=> dTDP-4-dehydro-beta-L-rhamnose (R06514, EC 5.1.3.13). Catalysed by dTDP-4-dehydrorhamnose 3,5-epimerase: rfbC1 (PputUW4_00233), rfbC2 (PputUW4_03549), PputUW4_03901.
(4) dTDP-4-dehydro-beta-L-rhamnose => dTDP-L-rhamnose. dTDP-L-rhamnose + NADP+ <=> dTDP-4-dehydro-beta-L-rhamnose + NADPH + H+ (R02777, EC 1.1.1.133). Catalysed by dTDP-4-dehydrorhamnose reductase: rfbD3 (PputUW4_03550), rfbD1 (PputUW4_01375), rfbD2 (PputUW4_01387), rfbD4 (PputUW4_04842).

## Further reactions
- D-Glucose 1-phosphate <=> D-Glucose 6-phosphate (R08639, EC 5.4.2.2). Catalysed by phosphoglucomutase: pgm (PputUW4_02541); phosphomannomutase / phosphoglucomutase: algC (PputUW4_05326).
- 1D-myo-Inositol 3-phosphate => myo-Inositol. 1D-myo-Inositol 3-phosphate + H2O <=> myo-Inositol + Orthophosphate (R01187, EC 3.1.3.25). Catalysed by myo-inositol-1(or 4)-monophosphatase: suhB (PputUW4_00924).
- D-Glucose => D-Glucose 6-phosphate. ATP + D-Glucose <=> ADP + D-Glucose 6-phosphate (R00299, EC 2.7.1.2). Catalysed by glucokinase: glk (PputUW4_04261).

## Modules complete in this genome
- dTDP-L-Rha biosynthesis, Glc-1P => dTDP-L-Rha (M00793)
